Glyoxylate and dicarboxylate metabolism in Clostridiales bacterium UBA4224 (metagenomic species pangenome msp_0450)
Subsystem of Gut microbiome atlas model msp_0450, a genome-scale metabolic model of Clostridiales bacterium UBA4224 (metagenomic species pangenome msp_0450). It holds 8 reactions.
The model file names no subsystems; reactions are grouped by the subsystem or pathway that their identifiers have in BiGG, VMH, KEGG or MetaCyc, so a group may be only a fragment of its pathway.

- 4-Hydroxy-2-oxoglutarate → Pyruvate + Glyoxalate in the cytosol. 4-Hydroxy-2-oxoglutarate glyoxylate-lyase (EC 4.1.3.16, 4.1.1.3, 4.1.2.14), no gene assigned.
- NAD + Formate → NADH + CO2 in the cytosol. Formate:NAD+ oxidoreductase (EC 1.2.1.2), no gene assigned.
- NAD + Glycine + Tetrahydrofolate ⇌ NADH + CO2 + NH3 + 5-10-Methylenetetrahydrofolate in the cytosol. glycine synthase (EC 2.1.2.10), no gene assigned.
- H2O + NAD + Glycolaldehyde → NADH + 2 H+ + Glycolate in the cytosol. glycolaldehyde:NAD+ oxidoreductase (EC 1.2.1.21), no gene assigned.
- O2 + Glycolate → H2O2 + Glyoxalate in the cytosol. (S)-2-Hydroxy-acid:oxygen 2-oxidoreductase (EC 1.1.3.15), no gene assigned.
- H2O + 2-Phosphoglycolate → Phosphate + H+ + Glycolate in the cytosol. 2-Phosphoglycolate phosphohydrolase (EC 3.1.3.18), no gene assigned.
- Hydroxypyruvate ⇌ Tartronate semialdehyde in the cytosol. Hydroxypyruvate ketol-isomerase (EC 5.3.1.22), no gene assigned.
- 2-Oxoglutarate + L-Glutamine + 2 H+ + 2 Reducedferredoxin → 2 L-Glutamate + 2 Oxidizedferredoxin in the cytosol. L-Glutamate:ferredoxin oxidoreductase (transaminating) (EC 1.4.7.1), no gene assigned.